One subsystem of AGORA2 Salmonella enterica subsp enterica serovar Agona str 03 O 05, a genome-scale metabolic model of Salmonella enterica subsp enterica serovar Agona str 03 O 05, version 2.01: 206 reactions and 68 genes (part 2 of 2).

105. anteisoheptadecanoyl-phosphatidylserine decarboxylase, EC 4.1.1.65
   H+ + Phosphatidylserine (14-methyl-hexadecanoyl, anteiso-C17) => CO2 + Phosphatidylethanolamine (14-methyl-hexadecanoyl, anteiso-C17)  (cytosol)
   Genes: SA03_RS18355
   MetaNetX MNXR28690

106. isotetradecanoyl-glycerol-3-phosphate O-acyltransferase, EC 2.3.1.15
   Glycerol 3-phosphate + H+ + fa1coa,Iso-C14:0 CoA Isotetradecanoyl-CoA => 1-isotetradecanoyl-sn-glycerol 3-phosphate (12-methyl-tridecanoyl, iso-C14) + CoA  (cytosol)
   Genes: (WP_001272784.1 or SA03_RS13720) or (SA03_RS20025 and SA03_RS26420)
   MetaNetX MNXR28664

107. isotetradecanoyl-1-acylglycerol-3-phosphate O-acyltransferase, EC 2.3.1.51
   1-isotetradecanoyl-sn-glycerol 3-phosphate (12-methyl-tridecanoyl, iso-C14) + fa1coa,Iso-C14:0 CoA Isotetradecanoyl-CoA => CoA + H+ + 1,2-diisotetradecanoyl-sn-glycerol 3-phosphate (12-methyl-tridecanoyl, iso-C14)  (cytosol)
   Genes: SA03_RS24310 or WP_000965730.1
   MetaNetX MNXR28673

108. isotetradecanoyl-phosphatidate cytidylyltransferase, EC 2.7.7.41
   CTP + H+ + 1,2-diisotetradecanoyl-sn-glycerol 3-phosphate (12-methyl-tridecanoyl, iso-C14) => CDP-1,2-diisotetradecanoylglycerol (12-methyl-tridecanoyl, iso-C14) + Diphosphate  (cytosol)
   Genes: SA03_RS27760 or WP_000922422.1
   MetaNetX MNXR80503

109. isotetradecanoyl-CDPdiacylglycerolsn-glycerol-3-phosphate 3-phosphatidyltransferase, EC 2.7.8.5
   CDP-1,2-diisotetradecanoylglycerol (12-methyl-tridecanoyl, iso-C14) + Glycerol 3-phosphate => CMP + H+ + Phosphatidylglycerophosphate (12-methyltridecanoyl, iso-C14)  (cytosol)
   Genes: SA03_RS12730 or WP_001160192.1
   MetaNetX MNXR28718

110. isotetradecanoyl-Phosphatidylglycerophosphate phosphohydrolase, EC 3.1.3.27
   H2O + Phosphatidylglycerophosphate (12-methyltridecanoyl, iso-C14) => Phosphatidylglycerol (12-methyltridecanoyl, iso-C14) + phosphate  (cytosol)
   Genes: (WP_000154063.1 or SA03_RS16435) or (WP_000948651.1 or SA03_RS17940)
   MetaNetX MNXR28724

111. isotetradecanoyl-CDPdiacylglycerol-serine O-phosphatidyltransferase, EC 2.7.8.8
   CDP-1,2-diisotetradecanoylglycerol (12-methyl-tridecanoyl, iso-C14) + L-serine => CMP + H+ + Phosphatidylserine (12-methyl-tridecanoyl, iso-C14)  (cytosol)
   Genes: SA03_RS24435
   MetaNetX MNXR28685

112. isotetradecanoyl-phosphatidylserine decarboxylase, EC 4.1.1.65
   H+ + Phosphatidylserine (12-methyl-tridecanoyl, iso-C14) => CO2 + Phosphatidylethanolamine (12-methyl-tridecanoyl, iso-C14)  (cytosol)
   Genes: SA03_RS18355
   MetaNetX MNXR28691

113. isopentadecanoyl-glycerol-3-phosphate O-acyltransferase, EC 2.3.1.15
   Glycerol 3-phosphate + H+ + fa3coa,Iso-C15:0 CoA Isopentadecanoyl-CoA => 1-isopentadecanoyl-sn-glycerol 3-phosphate (13-methyl-tetradecanoyl, iso-C15) + CoA  (cytosol)
   Genes: (WP_001272784.1 or SA03_RS13720) or (SA03_RS26420 and SA03_RS20025)
   MetaNetX MNXR28665

114. isopentadecanoyl-1-acylglycerol-3-phosphate O-acyltransferase, EC 2.3.1.51
   1-isopentadecanoyl-sn-glycerol 3-phosphate (13-methyl-tetradecanoyl, iso-C15) + fa3coa,Iso-C15:0 CoA Isopentadecanoyl-CoA => CoA + H+ + 1,2-diisopentadecanoyl-sn-glycerol 3-phosphate (13-methyl-tetradecanoyl, iso-C15)  (cytosol)
   Genes: SA03_RS24310 or WP_000965730.1
   MetaNetX MNXR28674

115. isopentadecanoyl-phosphatidate cytidylyltransferase, EC 2.7.7.41
   CTP + H+ + 1,2-diisopentadecanoyl-sn-glycerol 3-phosphate (13-methyl-tetradecanoyl, iso-C15) => CDP-1,2-diisopentadecanoylglycerol (13-methyl-tetradecanoyl, iso-C15) + Diphosphate  (cytosol)
   Genes: WP_000922422.1 or SA03_RS27760
   MetaNetX MNXR80504

116. isopentadecanoyl-CDPdiacylglycerolsn-glycerol-3-phosphate 3-phosphatidyltransferase, EC 2.7.8.5
   CDP-1,2-diisopentadecanoylglycerol (13-methyl-tetradecanoyl, iso-C15) + Glycerol 3-phosphate => CMP + H+ + Phosphatidylglycerophosphate (13-methyltetradecanoyl, iso-C15)  (cytosol)
   Genes: WP_001160192.1 or SA03_RS12730
   MetaNetX MNXR28719

117. isopentadecanoyl-Phosphatidylglycerophosphate phosphohydrolase, EC 3.1.3.27
   H2O + Phosphatidylglycerophosphate (13-methyltetradecanoyl, iso-C15) => Phosphatidylglycerol (13-methyltetradecanoyl, iso-C15) + phosphate  (cytosol)
   Genes: (SA03_RS16435 or WP_000154063.1) or (SA03_RS17940 or WP_000948651.1)
   MetaNetX MNXR28725

118. isopentadecanoyl-CDPdiacylglycerol-serine O-phosphatidyltransferase, EC 2.7.8.8
   CDP-1,2-diisopentadecanoylglycerol (13-methyl-tetradecanoyl, iso-C15) + L-serine => CMP + H+ + Phosphatidylserine (13-methyl-tetradecanoyl, iso-C15)  (cytosol)
   Genes: SA03_RS24435
   MetaNetX MNXR28686

119. isopentadecanoyl-phosphatidylserine decarboxylase, EC 4.1.1.65
   H+ + Phosphatidylserine (13-methyl-tetradecanoyl, iso-C15) => CO2 + Phosphatidylethanolamine (13-methyl-tetradecanoyl, iso-C15)  (cytosol)
   Genes: SA03_RS18355
   MetaNetX MNXR28692

120. isohexadecanoyl-glycerol-3-phosphate O-acyltransferase, EC 2.3.1.15
   Glycerol 3-phosphate + H+ + fa6coa,Iso-C16:0 CoA Isohexadecanoyl-CoA => 1-isohexadecanoyl-sn-glycerol 3-phosphate (14-methyl-pentadecanoyl, iso-C16) + CoA  (cytosol)
   Genes: (SA03_RS13720 or WP_001272784.1) or (SA03_RS20025 and SA03_RS26420)
   MetaNetX MNXR28667

121. isohexadecanoyl-1-acylglycerol-3-phosphate O-acyltransferase, EC 2.3.1.51
   1-isohexadecanoyl-sn-glycerol 3-phosphate (14-methyl-pentadecanoyl, iso-C16) + fa6coa,Iso-C16:0 CoA Isohexadecanoyl-CoA => CoA + H+ + 1,2-diisohexadecanoyl-sn-glycerol 3-phosphate (14-methyl-pentadecanoyl, iso-C16)  (cytosol)
   Genes: WP_000965730.1 or SA03_RS24310
   MetaNetX MNXR28676

122. isohexadecanoyl-phosphatidate cytidylyltransferase, EC 2.7.7.41
   CTP + H+ + 1,2-diisohexadecanoyl-sn-glycerol 3-phosphate (14-methyl-pentadecanoyl, iso-C16) => CDP-1,2-diisohexadecanoylglycerol (14-methyl-pentadecanoyl, iso-C16) + Diphosphate  (cytosol)
   Genes: SA03_RS27760 or WP_000922422.1
   MetaNetX MNXR80506

123. isohexadecanoyl-CDPdiacylglycerolsn-glycerol-3-phosphate 3-phosphatidyltransferase, EC 2.7.8.5
   CDP-1,2-diisohexadecanoylglycerol (14-methyl-pentadecanoyl, iso-C16) + Glycerol 3-phosphate => CMP + H+ + Phosphatidylglycerophosphate (14-methylpentadecanoyl, iso-C16)  (cytosol)
   Genes: SA03_RS12730 or WP_001160192.1
   MetaNetX MNXR28721

124. isohexadecanoyl-Phosphatidylglycerophosphate phosphohydrolase, EC 3.1.3.27
   H2O + Phosphatidylglycerophosphate (14-methylpentadecanoyl, iso-C16) => Phosphatidylglycerol (14-methylpentadecanoyl, iso-C16) + phosphate  (cytosol)
   Genes: (WP_000154063.1 or SA03_RS16435) or (WP_000948651.1 or SA03_RS17940)
   MetaNetX MNXR28727

125. isohexadecanoyl-CDPdiacylglycerol-serine O-phosphatidyltransferase, EC 2.7.8.8
   CDP-1,2-diisohexadecanoylglycerol (14-methyl-pentadecanoyl, iso-C16) + L-serine => CMP + H+ + Phosphatidylserine (14-methyl-pentadecanoyl, iso-C16)  (cytosol)
   Genes: SA03_RS24435
   MetaNetX MNXR28688

126. isohexadecanoyl-phosphatidylserine decarboxylase, EC 4.1.1.65
   H+ + Phosphatidylserine (14-methyl-pentadecanoyl, iso-C16) => CO2 + Phosphatidylethanolamine (14-methyl-pentadecanoyl, iso-C16)  (cytosol)
   Genes: SA03_RS18355
   MetaNetX MNXR28694

127. isoheptadecanoyl-glycerol-3-phosphate O-acyltransferase, EC 2.3.1.15
   Glycerol 3-phosphate + fa11coa, Iso-C17:0 CoA Isoheptadecanoyl-CoA => 1-isoheptadecanoyl-sn-glycerol 3-phosphate (15-methyl-hexadecanoyl, iso-C17) + CoA  (cytosol)
   Genes: (WP_001272784.1 or SA03_RS13720) or (SA03_RS20025 and SA03_RS26420)
   MetaNetX MNXR28662

128. isoheptadecanoyl-1-acylglycerol-3-phosphate O-acyltransferase, EC 2.3.1.51
   1-isoheptadecanoyl-sn-glycerol 3-phosphate (15-methyl-hexadecanoyl, iso-C17) + fa11coa, Iso-C17:0 CoA Isoheptadecanoyl-CoA => CoA + 1,2-diisoheptadecanoyl-sn-glycerol 3-phosphate (15-methyl-hexadecanoyl, iso-C17)  (cytosol)
   Genes: SA03_RS24310 or WP_000965730.1
   MetaNetX MNXR28672

129. isoheptadecanoyl-phosphatidate cytidylyltransferase, EC 2.7.7.41
   CTP + H+ + 1,2-diisoheptadecanoyl-sn-glycerol 3-phosphate (15-methyl-hexadecanoyl, iso-C17) => CDP-1,2-diisoheptadecanoylglycerol (15-methyl-hexadecanoyl, iso-C17) + Diphosphate  (cytosol)
   Genes: SA03_RS27760 or WP_000922422.1
   MetaNetX MNXR80501

130. isoheptadecanoyl-CDPdiacylglycerolsn-glycerol-3-phosphate 3-phosphatidyltransferase, EC 2.7.8.5
   CDP-1,2-diisoheptadecanoylglycerol (15-methyl-hexadecanoyl, iso-C17) + Glycerol 3-phosphate => CMP + H+ + Phosphatidylglycerophosphate (15-methyl-hexadecanoyl, iso-C17)  (cytosol)
   Genes: WP_001160192.1 or SA03_RS12730
   MetaNetX MNXR28716

131. isoheptadecanoyl-Phosphatidylglycerophosphate phosphohydrolase, EC 3.1.3.27
   H2O + Phosphatidylglycerophosphate (15-methyl-hexadecanoyl, iso-C17) => Phosphatidylglycerol (15-methyl-hexadecanoyl, iso-C17) + phosphate  (cytosol)
   Genes: (SA03_RS16435 or WP_000154063.1) or (SA03_RS17940 or WP_000948651.1)
   MetaNetX MNXR28722

132. isoheptadecanoyl-CDPdiacylglycerol-serine O-phosphatidyltransferase, EC 2.7.8.8
   CDP-1,2-diisoheptadecanoylglycerol (15-methyl-hexadecanoyl, iso-C17) + L-serine => CMP + H+ + Phosphatidylserine (15-methyl-hexadecanoyl, iso-C17)  (cytosol)
   Genes: SA03_RS24435
   MetaNetX MNXR28683

133. isoheptadecanoyl-phosphatidylserine decarboxylase, EC 4.1.1.65
   H+ + Phosphatidylserine (15-methyl-hexadecanoyl, iso-C17) => CO2 + Phosphatidylethanolamine (15-methyl-hexadecanoyl, iso-C17)  (cytosol)
   Genes: SA03_RS18355
   MetaNetX MNXR28689

134. Glycerol-3-Phosphate Dehydrogenase (NAD), EC 1.1.1.94
   Glycerol 3-phosphate + NAD+ <=> Dihydroxyacetone phosphate + H+ + NADH  (cytosol)
   Genes: SA03_RS15370 or SA03_RS15370
   MetaNetX MNXR2438

135. Alkaline Phosphatase, EC 3.1.3.1
   Dihydroxyacetone phosphate + H2O => glycerone + phosphate  (cytosol)
   Genes: WP_000985574.1 or WP_000217910.1
   MetaNetX MNXR662

136. Acyl-CoA:glycerone-phosphate O-acyltransferase
   Acyl coenzyme A + Dihydroxyacetone phosphate <=> 1-acylglycerone 3-phosphate(2-) + CoA + H+  (cytosol)
   Genes: WP_001122767.1 or SA03_RS13990

137. glycerol-3-phosphate dehydrogenase (NADP), EC 1.1.1.94
   Glycerol 3-phosphate + NADP+ => Dihydroxyacetone phosphate + H+ + NADPH  (cytosol)
   Genes: SA03_RS15370 or SA03_RS15370
   Rhea 11099; KEGG R00844; MetaNetX MNXR99877

138. glycerol-3-phosphate dehydrogenase (ubiquinone-8), EC 1.1.99.5
   Glycerol 3-phosphate + Ubiquinone-8 => Dihydroxyacetone phosphate + Ubiquinol-8  (cytosol)
   Genes: WP_000448178.1
   MetaNetX MNXR69074

139. glycerol-3-phosphate dehydrogenase (menaquinone-8), EC 1.1.99.5
   Glycerol 3-phosphate + Menaquinone 8 => Dihydroxyacetone phosphate + Menaquinol 8  (cytosol)
   Genes: SA03_RS10905 or (SA03_RS25090 and (SA03_RS25095 or WP_000667161.1))
   MetaNetX MNXR26706

140. glycerol-3-phosphate dehydrogenase (demethylmenaquinone-8), EC 1.1.99.5
   2-Demethylmenaquinone 8 + Glycerol 3-phosphate => 2-Demethylmenaquinol 8 + Dihydroxyacetone phosphate  (cytosol)
   Genes: SA03_RS10905 or ((WP_000667161.1 or SA03_RS25095) and SA03_RS25090)
   MetaNetX MNXR69075

141. glycerol 3 phosphate dehydrogenase FAD irreversible
   FAD + Glycerol 3-phosphate => Dihydroxyacetone phosphate + FADH2  (cytosol)
   Genes: (WP_000667161.1 or SA03_RS25095) or SA03_RS10905 or SA03_RS25090 or WP_000448178.1

142. Phosphatidylserine syntase (n-C14:0), EC 2.7.8.8
   CDP-1,2-ditetradecanoylglycerol + L-serine => CMP + H+ + phosphatidylserine (ditetradecanoyl, n-C14:0)  (cytosol)
   Genes: SA03_RS24435
   MetaNetX MNXR69813

143. Phosphatidylserine decarboxylase (n-C14:0), EC 4.1.1.65
   H+ + phosphatidylserine (ditetradecanoyl, n-C14:0) => CO2 + phosphatidylethanolamine (ditetradecanoyl, n-C14:0)  (cytosol)
   Genes: SA03_RS18355
   MetaNetX MNXR69802

144. N-Acyl-L-amino-acid amidohydrolase
   N-Acyl-L-amino acid + H2O <=> R total + H+ + L-2-Amino acid  (cytosol)
   Genes: WP_001277822.1

145. CDP-choline:1-alkyl-2-acetylglycerol cholinephosphotransferase
   1-Alkyl-2-acetyl-sn-glycerol + CDPcholine <=> 2-Acetyl-1-alkyl-sn-glycero-3-phosphocholine + CMP + H+  (cytosol)
   Genes: WP_000052221.1

146. 6-carboxyhexanoate-CoA ligase, EC 6.2.1.14
   ATP + CoA + Pimelate => AMP + Pimeloyl-CoA + Diphosphate  (cytosol)
   MetaNetX MNXR1141

147. diacylglycerol kinase (n-C12:0), EC 2.7.1.107
   1,2-Diacyl-sn-glycerol (didodecanoyl, n-C12:0) + ATP => ADP + H+ + 1,2-didodecanoyl-sn-glycerol 3-phosphate  (cytosol)
   Genes: WP_000002900.1 or SA03_RS13715
   MetaNetX MNXR94179

148. diacylglycerol kinase (n-C14:0), EC 2.7.1.107
   1,2-Diacyl-sn-glycerol (ditetradecanoyl, n-C14:0) + ATP => ADP + H+ + 1,2-ditetradecanoyl-sn-glycerol 3-phosphate  (cytosol)
   Genes: WP_000002900.1 or SA03_RS13715
   MetaNetX MNXR94180

149. diacylglycerol kinase (n-C14:1), EC 2.7.1.107
   1,2-Diacyl-sn-glycerol (ditetradec-7-enoyl, n-C14:1) + ATP => ADP + H+ + 1,2-ditetradec-7-enoyl-sn-glycerol 3-phosphate  (cytosol)
   Genes: SA03_RS13715 or WP_000002900.1
   MetaNetX MNXR94181

150. diacylglycerol kinase (n-C16:0), EC 2.7.1.107
   1,2-Diacyl-sn-glycerol (dihexadecanoyl, n-C16:0) + ATP => ADP + H+ + 1,2-dihexadecanoyl-sn-glycerol 3-phosphate  (cytosol)
   Genes: SA03_RS13715 or WP_000002900.1
   MetaNetX MNXR82117

151. diacylglycerol kinase (n-C16:1), EC 2.7.1.107
   1,2-Diacyl-sn-glycerol (dihexadec-9-enoyl, n-C16:1) + ATP => ADP + H+ + 1,2-dihexadec-9-enoyl-sn-glycerol 3-phosphate  (cytosol)
   Genes: SA03_RS13715 or WP_000002900.1
   MetaNetX MNXR94182

152. diacylglycerol kinase (n-C18:0), EC 2.7.1.107
   1,2-Diacyl-sn-glycerol (dioctadecanoyl, n-C18:0) + ATP => ADP + H+ + 1,2-dioctadecanoyl-sn-glycerol 3-phosphate  (cytosol)
   Genes: WP_000002900.1 or SA03_RS13715
   MetaNetX MNXR94183

153. diacylglycerol kinase (n-C18:1), EC 2.7.1.107
   1,2-Diacyl-sn-glycerol (dioctadec-11-enoyl, n-C18:1) + ATP => ADP + H+ + 1,2-dioctadec-11-enoyl-sn-glycerol 3-phosphate  (cytosol)
   Genes: SA03_RS13715 or WP_000002900.1
   MetaNetX MNXR94184

154. Ethanolamine-Phosphate Cytidylyltransferase, EC 2.7.7.14
   (2-Aminoethyl)phosphonate + CTP + H+ => CMP-2-aminoethylphosphonate + Diphosphate  (cytosol)
   Genes: SA03_RS09840

155. Glycerophosphodiester Phosphodiesterase (Glycerophosphocholine), EC 3.1.4.2, 3.1.4.46
   sn-Glycero-3-phosphocholine + H2O => Choline + Glycerol 3-phosphate + H+  (cytosol)
   Genes: (WP_000073548.1 or WP_000858952.1 or SA03_RS11035) or SA03_RS25080
   Rhea 16064; KEGG R01030; MetaNetX MNXR100410

156. Choline dehydrogenase (NADP)
   Choline + NADP+ <=> betaine aldehyde + H+ + NADPH  (cytosol)
   Genes: SA03_RS17215 or SA03_RS18130 or WP_000864936.1 or WP_000152567.1 or SA03_RS26920

157. Phosphatidylcholine:Sterol O-Acyltransferase, EC 2.3.1.43
   cholesterol + Phosphatidylcholine => lysophosphatidylcholine + cholesterol ester  (cytosol)
   Genes: SA03_RS25935 or WP_000118931.1
   Rhea 21207; KEGG R02114

158. Lysolecithin 2,3-acylmutase
   2-Acyl-Sn-Glycero-3-Phosphocholine <=> lysophosphatidylcholine  (cytosol)
   Genes: SA03_RS11630 or WP_000071169.1

159. anteisoheptadecanoyl-Diacylglycerol kinase, EC 2.7.1.107
   1,2-Dianteisoheptadecanoyl-sn-glycerol + ATP => ADP + H+ + 1,2-dianteisoheptadecanoyl-sn-glycerol 3-phosphate (14-methyl-hexadecanoyl, anteiso-C17)  (cytosol)
   Genes: SA03_RS13715 or WP_000002900.1
   MetaNetX MNXR28711

160. anteisopentadecanoyl-Diacylglycerol kinase, EC 2.7.1.107
   1,2-Dianteisopentadecanoyl-sn-glycerol + ATP => ADP + H+ + 1,2-dianteisopentadecanoyl-sn-glycerol 3-phosphate (12-methyl-tetradecanoyl, anteiso-C15)  (cytosol)
   Genes: WP_000002900.1 or SA03_RS13715
   MetaNetX MNXR28714

161. isoheptadecanoyl-Diacylglycerol kinase, EC 2.7.1.107
   1,2-Diisoheptadecanoyl-sn-glycerol + ATP => ADP + H+ + 1,2-diisoheptadecanoyl-sn-glycerol 3-phosphate (15-methyl-hexadecanoyl, iso-C17)  (cytosol)
   Genes: WP_000002900.1 or SA03_RS13715
   MetaNetX MNXR28710

162. isohexadecanoyl-Diacylglycerol kinase, EC 2.7.1.107
   1,2-Diisohexadecanoyl-sn-glycerol + ATP => ADP + H+ + 1,2-diisohexadecanoyl-sn-glycerol 3-phosphate (14-methyl-pentadecanoyl, iso-C16)  (cytosol)
   Genes: SA03_RS13715 or WP_000002900.1
   MetaNetX MNXR28715

163. isopentadecanoyl-Diacylglycerol kinase, EC 2.7.1.107
   1,2-Diisopentadecanoyl-sn-glycerol + ATP => ADP + H+ + 1,2-diisopentadecanoyl-sn-glycerol 3-phosphate (13-methyl-tetradecanoyl, iso-C15)  (cytosol)
   Genes: WP_000002900.1 or SA03_RS13715
   MetaNetX MNXR28713

164. isotetradecanoyl-Diacylglycerol kinase, EC 2.7.1.107
   1,2-Diisotetradecanoyl-sn-glycerol + ATP => ADP + H+ + 1,2-diisotetradecanoyl-sn-glycerol 3-phosphate (12-methyl-tridecanoyl, iso-C14)  (cytosol)
   Genes: SA03_RS13715 or WP_000002900.1
   MetaNetX MNXR28712

165. Lysophospholipase L1 (2-acylglycerophosphoethanolamine, n-C12:0), EC 3.1.1.5
   1-Acyl-sn-glycero-3-phosphoethanolamine (n-C12:0) + H2O => laurate + sn-Glycero-3-phosphoethanolamine + H+  (cytosol)
   Genes: WP_000487685.1 or SA03_RS10100
   MetaNetX MNXR94194

166. Glycerophosphodiester phosphodiesterase (Glycerophosphoethanolamine), EC 3.1.4.46
   sn-Glycero-3-phosphoethanolamine + H2O => Ethanolamine + Glycerol 3-phosphate + H+  (cytosol)
   Genes: (SA03_RS11035 or WP_000858952.1 or WP_000073548.1) or SA03_RS25080
   MetaNetX MNXR2803

167. Lysophospholipase L1 (2-acylglycerophosphoethanolamine, n-C14:0), EC 3.1.1.5
   1-Acyl-sn-glycero-3-phosphoethanolamine (n-C14:0) + H2O => sn-Glycero-3-phosphoethanolamine + H+ + tetradecanoate (n-C14:0)  (cytosol)
   Genes: SA03_RS10100 or WP_000487685.1
   MetaNetX MNXR3277

168. Lysophospholipase L1 (2-acylglycerophosphoethanolamine, n-C14:1), EC 3.1.1.5
   1-Acyl-sn-glycero-3-phosphoethanolamine (n-C14:1) + H2O => sn-Glycero-3-phosphoethanolamine + H+ + tetradecenoate (n-C14:1)  (cytosol)
   Genes: WP_000487685.1 or SA03_RS10100
   MetaNetX MNXR94195

169. Lysophospholipase L1 (2-acylglycerophosphoethanolamine, n-C16:0), EC 3.1.1.5
   1-Acyl-sn-glycero-3-phosphoethanolamine (n-C16:0) + H2O => sn-Glycero-3-phosphoethanolamine + H+ + Hexadecanoate (n-C16:0)  (cytosol)
   Genes: WP_000487685.1 or SA03_RS10100
   MetaNetX MNXR3279

170. Lysophospholipase L1 (2-acylglycerophosphoethanolamine, n-C16:1), EC 3.1.1.5
   1-Acyl-sn-glycero-3-phosphoethanolamine (n-C16:1) + H2O => sn-Glycero-3-phosphoethanolamine + H+ + Hexadecenoate (n-C16:1)  (cytosol)
   Genes: SA03_RS10100 or WP_000487685.1
   MetaNetX MNXR94196

171. Lysophospholipase L1 (2-acylglycerophosphoethanolamine, n-C18:0), EC 3.1.1.5
   1-Acyl-sn-glycero-3-phosphoethanolamine (n-C18:0) + H2O => sn-Glycero-3-phosphoethanolamine + H+ + octadecanoate (n-C18:0)  (cytosol)
   Genes: SA03_RS10100 or WP_000487685.1
   MetaNetX MNXR80382

172. Lysophospholipase L1 (2-acylglycerophosphoethanolamine, n-C18:1), EC 3.1.1.5
   1-Acyl-sn-glycero-3-phosphoethanolamine (n-C18:1) + H2O => sn-Glycero-3-phosphoethanolamine + H+ + octadecenoate (n-C18:1)  (cytosol)
   Genes: SA03_RS10100 or WP_000487685.1
   MetaNetX MNXR80383

173. Lysophospholipase L1 (2-acylglycerophosphoglycerol, n-C12:0), EC 3.1.1.5
   1-Acyl-sn-glycero-3-phosphoglycerol (n-C12:0) + H2O => laurate + Glycerophosphoglycerol + H+  (cytosol)
   Genes: SA03_RS10100 or WP_000487685.1
   MetaNetX MNXR94197

174. Glycerophosphodiester phosphodiesterase (Glycerophosphoglycerol), EC 3.1.4.46
   Glycerophosphoglycerol + H2O => Glycerol 3-phosphate + Glycerol + H+  (cytosol)
   Genes: (WP_000858952.1 or WP_000073548.1 or SA03_RS11035) or SA03_RS25080
   MetaNetX MNXR69183

175. Lysophospholipase L1 (2-acylglycerophosphoglycerol, n-C14:0), EC 3.1.1.5
   1-Acyl-sn-glycero-3-phosphoglycerol (n-C14:0) + H2O => Glycerophosphoglycerol + H+ + tetradecanoate (n-C14:0)  (cytosol)
   Genes: WP_000487685.1 or SA03_RS10100
   MetaNetX MNXR94198

176. Lysophospholipase L1 (2-acylglycerophosphoglycerol, n-C14:1), EC 3.1.1.5
   1-Acyl-sn-glycero-3-phosphoglycerol (n-C14:1) + H2O => Glycerophosphoglycerol + H+ + tetradecenoate (n-C14:1)  (cytosol)
   Genes: SA03_RS10100 or WP_000487685.1
   MetaNetX MNXR94199

177. Lysophospholipase L1 (2-acylglycerophosphoglycerol, n-C16:0), EC 3.1.1.5
   1-Acyl-sn-glycero-3-phosphoglycerol (n-C16:0) + H2O => Glycerophosphoglycerol + H+ + Hexadecanoate (n-C16:0)  (cytosol)
   Genes: SA03_RS10100 or WP_000487685.1
   MetaNetX MNXR94200

178. Lysophospholipase L1 (2-acylglycerophosphoglycerol, n-C16:1), EC 3.1.1.5
   1-Acyl-sn-glycero-3-phosphoglycerol (n-C16:1) + H2O => Glycerophosphoglycerol + H+ + Hexadecenoate (n-C16:1)  (cytosol)
   Genes: WP_000487685.1 or SA03_RS10100
   MetaNetX MNXR94201

179. Lysophospholipase L1 (2-acylglycerophosphoglycerol, n-C18:0), EC 3.1.1.5
   1-Acyl-sn-glycero-3-phosphoglycerol (n-C18:0) + H2O => Glycerophosphoglycerol + H+ + octadecanoate (n-C18:0)  (cytosol)
   Genes: SA03_RS10100 or WP_000487685.1
   MetaNetX MNXR94202

180. Lysophospholipase L1 (2-acylglycerophosphoglycerol, n-C18:1), EC 3.1.1.5
   1-Acyl-sn-glycero-3-phosphoglycerol (n-C18:1) + H2O => Glycerophosphoglycerol + H+ + octadecenoate (n-C18:1)  (cytosol)
   Genes: SA03_RS10100 or WP_000487685.1
   MetaNetX MNXR69346

181. Lysophospholipase L2 (2-acylglycerophosphotidate, n-C12:0), EC 3.1.1.5
   2-dodecanoyl-sn-glycerol 3-phosphate + H2O => laurate + Glycerol 3-phosphate + 2 H+  (cytosol)
   Genes: SA03_RS10100 or WP_000487685.1
   MetaNetX MNXR69347

182. Lysophospholipase L2 (2-acylglycerophosphotidate, n-C14:0), EC 3.1.1.5
   2-tetradecanoyl-sn-glycerol 3-phosphate + H2O => Glycerol 3-phosphate + 2 H+ + tetradecanoate (n-C14:0)  (cytosol)
   Genes: SA03_RS10100 or WP_000487685.1
   MetaNetX MNXR69348

183. Lysophospholipase L2 (2-acylglycerophosphotidate, n-C14:1), EC 3.1.1.5
   2-tetradec-7-enoyl-sn-glycerol 3-phosphate + H2O => Glycerol 3-phosphate + 2 H+ + tetradecenoate (n-C14:1)  (cytosol)
   Genes: SA03_RS10100 or WP_000487685.1
   MetaNetX MNXR69349

184. Lysophospholipase L2 (2-acylglycerophosphotidate, n-C16:0), EC 3.1.1.5
   2-hexadecanoyl-sn-glycerol 3-phosphate + H2O => Glycerol 3-phosphate + 2 H+ + Hexadecanoate (n-C16:0)  (cytosol)
   Genes: SA03_RS10100 or WP_000487685.1
   MetaNetX MNXR83224

185. Lysophospholipase L2 (2-acylglycerophosphotidate, n-C16:1), EC 3.1.1.5
   2-hexadec-9-enoyl-sn-glycerol 3-phosphate + H2O => Glycerol 3-phosphate + 2 H+ + Hexadecenoate (n-C16:1)  (cytosol)
   Genes: WP_000487685.1 or SA03_RS10100
   MetaNetX MNXR80385

186. Lysophospholipase L2 (2-acylglycerophosphotidate, n-C18:0), EC 3.1.1.5
   2-octadecanoyl-sn-glycerol 3-phosphate + H2O => Glycerol 3-phosphate + 2 H+ + octadecanoate (n-C18:0)  (cytosol)
   Genes: SA03_RS10100 or WP_000487685.1
   MetaNetX MNXR83225

187. Lysophospholipase L2 (2-acylglycerophosphotidate, n-C18:1), EC 3.1.1.5
   2-octadec-11-enoyl-sn-glycerol 3-phosphate + H2O => Glycerol 3-phosphate + 2 H+ + octadecenoate (n-C18:1)  (cytosol)
   Genes: WP_000487685.1 or SA03_RS10100
   MetaNetX MNXR69352

188. Lysophospholipase L2 (2-acylglycerophosphoethanolamine, n-C12:0), EC 3.1.1.5
   2-Acyl-sn-glycero-3-phosphoethanolamine (n-C12:0) + H2O => laurate + sn-Glycero-3-phosphoethanolamine + H+  (cytosol)
   Genes: SA03_RS10100 or WP_000487685.1
   MetaNetX MNXR94217

189. Lysophospholipase L2 (2-acylglycerophosphoethanolamine, n-C14:0), EC 3.1.1.5
   2-Acyl-sn-glycero-3-phosphoethanolamine (n-C14:0) + H2O => sn-Glycero-3-phosphoethanolamine + H+ + tetradecanoate (n-C14:0)  (cytosol)
   Genes: SA03_RS10100 or WP_000487685.1
   MetaNetX MNXR3312

190. Lysophospholipase L2 (2-acylglycerophosphoethanolamine, n-C14:1), EC 3.1.1.5
   2-Acyl-sn-glycero-3-phosphoethanolamine (n-C14:1) + H2O => sn-Glycero-3-phosphoethanolamine + H+ + tetradecenoate (n-C14:1)  (cytosol)
   Genes: SA03_RS10100 or WP_000487685.1
   MetaNetX MNXR94218

191. Lysophospholipase L2 (2-acylglycerophosphoethanolamine, n-C16:0), EC 3.1.1.5
   2-Acyl-sn-glycero-3-phosphoethanolamine (n-C16:0) + H2O => sn-Glycero-3-phosphoethanolamine + H+ + Hexadecanoate (n-C16:0)  (cytosol)
   Genes: SA03_RS10100 or WP_000487685.1
   MetaNetX MNXR69370

192. Lysophospholipase L2 (2-acylglycerophosphoethanolamine, n-C16:1), EC 3.1.1.5
   2-Acyl-sn-glycero-3-phosphoethanolamine (n-C16:1) + H2O => sn-Glycero-3-phosphoethanolamine + H+ + Hexadecenoate (n-C16:1)  (cytosol)
   Genes: WP_000487685.1 or SA03_RS10100
   MetaNetX MNXR94219

193. Lysophospholipase L2 (2-acylglycerophosphoethanolamine, n-C18:0), EC 3.1.1.5
   2-Acyl-sn-glycero-3-phosphoethanolamine (n-C18:0) + H2O => sn-Glycero-3-phosphoethanolamine + H+ + octadecanoate (n-C18:0)  (cytosol)
   Genes: WP_000487685.1 or SA03_RS10100
   MetaNetX MNXR69371

194. Lysophospholipase L2 (2-acylglycerophosphoethanolamine, n-C18:1), EC 3.1.1.5
   2-Acyl-sn-glycero-3-phosphoethanolamine (n-C18:1) + H2O => sn-Glycero-3-phosphoethanolamine + H+ + octadecenoate (n-C18:1)  (cytosol)
   Genes: WP_000487685.1 or SA03_RS10100
   MetaNetX MNXR94220

195. Lysophospholipase L2 (2-acylglycerophosphoglycerol, n-C12:0), EC 3.1.1.5
   2-Acyl-sn-glycero-3-phosphoglycerol (n-C12:0) + H2O => laurate + Glycerophosphoglycerol + H+  (cytosol)
   Genes: SA03_RS10100 or WP_000487685.1
   MetaNetX MNXR94221

196. Lysophospholipase L2 (2-acylglycerophosphoglycerol, n-C14:0), EC 3.1.1.5
   2-Acyl-sn-glycero-3-phosphoglycerol (n-C14:0) + H2O => Glycerophosphoglycerol + H+ + tetradecanoate (n-C14:0)  (cytosol)
   Genes: WP_000487685.1 or SA03_RS10100
   MetaNetX MNXR94222

197. Lysophospholipase L2 (2-acylglycerophosphoglycerol, n-C14:1), EC 3.1.1.5
   2-Acyl-sn-glycero-3-phosphoglycerol (n-C14:1) + H2O => Glycerophosphoglycerol + H+ + tetradecenoate (n-C14:1)  (cytosol)
   Genes: SA03_RS10100 or WP_000487685.1
   MetaNetX MNXR94223

198. Lysophospholipase L2 (2-acylglycerophosphoglycerol, n-C16:0), EC 3.1.1.5
   2-Acyl-sn-glycero-3-phosphoglycerol (n-C16:0) + H2O => Glycerophosphoglycerol + H+ + Hexadecanoate (n-C16:0)  (cytosol)
   Genes: SA03_RS10100 or WP_000487685.1
   MetaNetX MNXR94224

199. Lysophospholipase L2 (2-acylglycerophosphoglycerol, n-C16:1), EC 3.1.1.5
   2-Acyl-sn-glycero-3-phosphoglycerol (n-C16:1) + H2O => Glycerophosphoglycerol + H+ + Hexadecenoate (n-C16:1)  (cytosol)
   Genes: SA03_RS10100 or WP_000487685.1
   MetaNetX MNXR94225

200. Lysophospholipase L2 (2-acylglycerophosphoglycerol, n-C18:0), EC 3.1.1.5
   2-Acyl-sn-glycero-3-phosphoglycerol (n-C18:0) + H2O => Glycerophosphoglycerol + H+ + octadecanoate (n-C18:0)  (cytosol)
   Genes: WP_000487685.1 or SA03_RS10100
   MetaNetX MNXR94226

201. Lysophospholipase L2 (2-acylglycerophosphoglycerol, n-C18:1), EC 3.1.1.5
   2-Acyl-sn-glycero-3-phosphoglycerol (n-C18:1) + H2O => Glycerophosphoglycerol + H+ + octadecenoate (n-C18:1)  (cytosol)
   Genes: WP_000487685.1 or SA03_RS10100
   MetaNetX MNXR94227

202. Serine-phosphoethanolamine ethanolaminephosphohydrolase
   H2O + Serine phosphoethanolamine <=> O-phosphonatoethanaminium(1-) + H+ + L-serine  (cytosol)
   Genes: SA03_RS24360

203. Phosphoethanolamine Cytidyltransferase, EC 2.7.7.14
   CTP + O-phosphonatoethanaminium(1-) + H+ => CDP-ethanolamine(1-) + Diphosphate  (cytosol)
   Genes: SA03_RS09840
   Rhea 24595; KEGG R02038; MetaNetX MNXR102498

204. Alkyl Acylglycerol Phosphoethanolamine Transferase
   1-alkyl 2-acylglycerol + CDP-ethanolamine(1-) + H+ => 1-alkyl 2-acylglycerol 3-phosphoethanolamine + CMP + H2O  (cytosol)
   Genes: SA03_RS09050 or WP_000964138.1

205. S-Adenosyl-L-Methionine:Ethanolamine-Phosphate N-Methyltransferase, EC 2.1.1.103
   S-Adenosyl-L-methionine + O-phosphonatoethanaminium(1-) <=> N-methylethanolaminium phosphate(1-) + S-Adenosyl-L-homocysteine + H+  (cytosol)
   Genes: WP_000138962.1
   KEGG R02037; MetaNetX MNXR105345

206. CTP:N-methylethanolamine-phosphate cytidylyltransferase
   N-methylethanolaminium phosphate(1-) + CTP + H+ <=> CDP-N-methylethanolamine + Diphosphate  (cytosol)
   Genes: WP_000741640.1 or SA03_RS07710

Subsystem: Glycerophospholipid metabolism